Primary bile acid biosynthesis in Gardnerella vaginalis
Subsystem of 2702.105 (emmamglass/Gardnerella_Pangenome), a genome-scale metabolic model of Gardnerella vaginalis. It holds 4 reactions and 1 gene.
The model file names no subsystems; reactions are grouped by the subsystem or pathway that their identifiers have in BiGG, VMH, KEGG or MetaCyc, so a group may be only a fragment of its pathway.
Gene identifiers with a prefix, such as metg:HT051_02635, appear to be sequence matches in KEGG and can belong to other species.

reaction | equation | compartment | EC | gene rule | PMID
rxn02795_c: Glycochenodeoxycholate amidohydrolase | Glycochenodeoxycholate + H2O <=> Chenodiol + Glycine | cytosol | 3.5.1.24 | metg:HT051_02635 | -
rxn04068_c: Glycocholate amidohydrolase | Glycocholate + H2O <=> Cholate + Glycine | cytosol | 3.5.1.24 | metg:HT051_02635 | -
rxn02015_c: Taurocholate amidohydrolase | Taurocholate + H2O <=> Taurine + Cholate | cytosol | 3.5.1.24 | metg:HT051_02635 | -
rxn02796_c: chenodeoxycholoyltaurine amidohydrolase | Taurochenodeoxycholate + H2O <=> Taurine + Chenodiol | cytosol | 3.5.1.24, 3.5.1.74 | metg:HT051_02635 | -